One subsystem of EMBL GEMs Clostridium tyrobutyricum KCTC 5387, a genome-scale metabolic model of Clostridium tyrobutyricum KCTC 5387: 24 reactions and 24 genes.
The model file names no subsystems; reactions are grouped by the subsystem or pathway that their identifiers have in BiGG, VMH, KEGG or MetaCyc, so a group may be only a fragment of its pathway.

- 4-Aminobutanoate + 2-Oxoglutarate -> L-Glutamate + Succinic semialdehyde in the cytosol. 4-aminobutyrate transaminase (EC 2.6.1.19), encoded by CTK_RS06030 [WP_017751028_1] or gabT [WP_017753040_1] or CTK_RS01665 [WP_017895948_1].
- Acetyl-CoA + L-Glutamate -> N-Acetyl-L-glutamate + CoA + H+ in the cytosol. N-acetylglutamate synthase (EC 2.3.1.1), encoded by argJ [WP_017895485_1].
- N-Acetyl-L-glutamate + ATP -> N-Acetyl-L-glutamyl 5-phosphate + ADP in the cytosol. Acetylglutamate kinase (EC 2.7.2.8), encoded by WP_017895484.1.
- N-Acetyl-L-glutamate 5-semialdehyde + NADP+ + Phosphate <-> N-Acetyl-L-glutamyl 5-phosphate + H+ + NADPH in the cytosol. N-acetyl-g-glutamyl-phosphate reductase (EC 1.2.1.38), encoded by argC [WP_026093868_1].
- N2-Acetyl-L-ornithine + 2-Oxoglutarate <-> N-Acetyl-L-glutamate 5-semialdehyde + L-Glutamate in the cytosol. Acetylornithine transaminase (EC 2.6.1.11), encoded by CTK_RS05790 [WP_017750970_1] or CTK_RS01520 [WP_017894607_1].
- ATP + L-Glutamate -> ADP + L-Glutamate 5-phosphate in the cytosol. Glutamate 5-kinase (EC 2.7.2.11), encoded by proB [WP_017752610_1] or WP_026142641.1.
- L-Glutamate 5-phosphate + H+ + NADPH -> L-Glutamate 5-semialdehyde + NADP+ + Phosphate in the cytosol. Glutamate-5-semialdehyde dehydrogenase (EC 1.2.1.41), encoded by CTK_RS10545 [WP_017752611_1].
- L-Glutamate 5-semialdehyde -> 1-Pyrroline-5-carboxylate + H+ + H2O in the cytosol. L-glutamate 5-semialdehyde dehydratase (spontaneous), spontaneous (no gene).
- 1-Pyrroline-5-carboxylate + 2 H+ + NADPH -> NADP+ + L-Proline in the cytosol. Pyrroline-5-carboxylate reductase (EC 1.5.1.2), encoded by proC [WP_017895238_1].
- 1-Pyrroline-5-carboxylate + 2 H+ + NADH -> NAD+ + L-Proline in the cytosol. Pyrroline-5-carboxylate reductase(nadh) (EC 1.5.99.8), encoded by proC [WP_017895238_1].
- H+ + NADH + Succinic semialdehyde <-> Gamma-hydroxybutyrate + NAD+ in the cytosol. Gamma-hydroxybutyrate dehydrogenase (NADH) (EC 1.1.1.61), no gene assigned.
- N2-Acetyl-L-ornithine + H2O -> Acetate + Ornithine in the cytosol. Acetylornithine deacetylase (EC 3.5.1.16), no gene assigned.
- Carbamoyl phosphate + Ornithine <-> L-Citrulline + H+ + Phosphate in the cytosol. Ornithine carbamoyltransferase (EC 2.1.3.3), encoded by argF [WP_017751055_1].
- L-Aspartate + ATP + L-Citrulline -> AMP + N(omega)-(L-Arginino)succinate + H+ + Diphosphate in the cytosol. Argininosuccinate synthase (EC 6.3.4.5), encoded by CTK_RS03255 [WP_017895928_1].
- N(omega)-(L-Arginino)succinate <-> L-Arginine + Fumarate in the cytosol. Argininosuccinate lyase (EC 4.3.2.1), encoded by argH [WP_017751519_1].
- L-Arginine + H+ -> Agmatine + CO2 in the cytosol. Arginine decarboxylase (EC 4.1.1.19), encoded by CTK_RS04175 [WP_017752867_1] or CTK_RS00345 [WP_017895661_1].
- Ornithine -> Ammonium + L-Proline in the cytosol. Ornithine cyclodeaminase (EC 4.3.1.12), encoded by CTK_RS12530 [WP_017894926_1].
- H+ + Ornithine -> CO2 + Putrescine in the cytosol. Ornithine Decarboxylase (EC 4.1.1.17), encoded by CTK_RS04175 [WP_017752867_1] or CTK_RS00345 [WP_017895661_1].
- 2-Oxoglutarate + Putrescine -> 4-Aminobutanal + L-Glutamate in the cytosol. Putrescine Transaminase (EC 2.6.1.82), encoded by gabT [WP_017753040_1].
- S-Adenosylmethioninamine + Putrescine -> 5-Methylthioadenosine + H+ + Spermidine in the cytosol. Spermidine synthase (EC 2.5.1.16), encoded by speE [WP_017752392_1].
- 5-Methylthioadenosine + H2O -> 5-Methylthio-D-ribose + Adenine in the cytosol. Methylthioadenosine nucleosidase (EC 3.2.2.9), encoded by CTK_RS09550 [WP_017895562_1].
- 2-Oxoglutarate + Ornithine -> L-Glutamate + L-Glutamate 5-semialdehyde in the cytosol. Ornithine transaminase (EC 2.6.1.13), encoded by CTK_RS01520 [WP_017894607_1].
- S-Adenosyl-L-methionine + H+ -> S-Adenosylmethioninamine + CO2 in the cytosol. Adenosylmethionine decarboxylase (EC 4.1.1.50), encoded by WP_017752393.1.
- 2 ATP + L-Glutamine + H2O + Bicarbonate -> 2 ADP + Carbamoyl phosphate + L-Glutamate + 2 H+ + Phosphate in the cytosol. Carbamoyl-phosphate synthase (glutamine-hydrolysing) (EC 6.3.5.5), encoded by (CTK_RS06005 [WP_017751023_1] and carB [WP_017895505_1]) or (carA [WP_017751056_1] and carB [WP_017751057_1]).

Subsystem: Arginine and proline metabolism